AGORA2 Escherichia coli MP021017 10, a genome-scale metabolic model of Escherichia coli MP021017 10: subsystems with one or two reactions

Zeatin biosynthesis
- ATP + Dimethylallyl diphosphate + H+ ⇌ Isopentenyladenosine-5-triphosphate + Diphosphate in the cytosol. 2-Isopentenyl-diphosphate:ATP delta2-isopentenyltransferase, encoded by ECMP02101710_RS05555 or WP_001430968.1.
- ADP + Dimethylallyl diphosphate + H+ ⇌ Isopnetenyladenosine-5-diphosphate + Diphosphate in the cytosol. 2-Isopentenyl-diphosphate:ADP delta2-isopentenyltransferase, encoded by WP_001430968.1 or ECMP02101710_RS05555.

Toluene degradation
- (Hydroxymethylphenyl)succinyl-CoA + NAD+ ⇌ Benzoylsuccinyl-CoA + H+ + NADH in the cytosol. (3S)-3-Hydroxyacyl-CoA:NAD+ oxidoreductase, encoded by ECMP02101710_RS02250 or ECMP02101710_RS10140.
- 4-Methylmuconolactone ⇌ 3-Methylmuconolactone in the cytosol. 4-Carboxymethyl-4-methylbut-2-en-1,4-olide methylmutase, encoded by WP_001295318.1.

Carbon fixation pathways in prokaryotes
- 3-hydroxypropanoyl-CoA(4-) ⇌ H2O + acryloyl-CoA(4-) in the cytosol. 3-Hydroxypropionyl-CoA hydro-lyase, encoded by (ECMP02101710_RS02250 or ECMP02101710_RS10140) or (WP_001694040.1 or ECMP02101710_RS12940).

Glycine, serine and threonine metabolism
- 2-Aminobut-2-enoate + H2O ⇌ 2-Oxobutanoate + Ammonium in the cytosol. 2-Aminobut-2-enoate aminohydrolase (spontaneous), encoded by ECMP02101710_RS12425.

Ether lipid metabolism
- Acyl coenzyme A + 1-Alkenylglycerophosphocholine ⇌ Choline plasmalogen + CoA + H+ in the cytosol. Acyl-CoA:1-O-alk-1-enyl-glycero-3-phosphocholine 2-O-acyltransferase, encoded by WP_001213855.1.

Atrazine degradation
- Biuret + H2O ⇌ Allophanate + Ammonium in the cytosol. biuret amidohydrolase, encoded by WP_000114984.1 or ECMP02101710_RS05090.
- Biuret + H2O + H+ ⇌ CO2 + Ammonium + Urea in the cytosol. Biuret amidohydrolase, encoded by WP_000114984.1 or ECMP02101710_RS05090.

Transport, extracellular
- Benzamide [extracellular space] ⇌ Benzamide [periplasm]. Benzamide diffusion extracellular to periplasm, no gene assigned.

C5-branched dibasic acid metabolism
- (3S)-Citryl-CoA ⇌ Acetyl-CoA + H+ + Oxaloacetate in the cytosol. (3S)-citryl-CoA oxaloacetate-lyase (acetyl-CoA-forming), encoded by ECMP02101710_RS16770 or WP_000478709.1.

Steroid metabolism
- 25(S)-trihydroxycoprostanoyl-CoA + NAD+ ⇌ 3a,7a-Dihydroxy-5b-24-oxocholestanoyl-CoA + H+ + NADH in the cytosol. 3alpha,7alpha,24-trihydroxy-5beta-cholestanoyl-CoA oxidoreductase (NAD), encoded by ECMP02101710_RS02250 or ECMP02101710_RS10140.
- 11-deoxycorticosterone ⇌ 20-Hydroxy-3-oxopregn-4-en-21-al in the cytosol. 11-Deoxycorticosterone ketol-isomerase, encoded by WP_000724153.1 or ECMP02101710_RS07600.

Biosynthesis of siderophore group nonribosomal peptides
- H2O + Isochorismate → 2,3-Dihydro-2,3-dihydroxybenzoate + Pyruvate in the cytosol. isochorismatase (EC 3.3.2.1), encoded by ECMP02101710_RS19215 or WP_001645054.1.
- 2,3-Dihydro-2,3-dihydroxybenzoate + NAD+ ⇌ 2,3-Dihydroxybenzoate + H+ + NADH in the cytosol. 2,3-dihydro-2,3-dihydroxybenzoate dehydrogenase (EC 1.3.1.28), encoded by ECMP02101710_RS19210.

Nicotine degradation
- 2,3-Dimethylmalate ⇌ Propionate + Pyruvate in the cytosol. 2,3-Dimethylmalate pyruvate-lyase, encoded by WP_000639996.1.

Diterpenoid biosynthesis
- 2-Oxoglutarate + Gibberellin A9 + O2 ⇌ CO2 + Gibberellin A4 + Succinate in the cytosol. (Gibberellin-9),2-oxoglutarate:oxygen oxidoreductase (3beta-hydroxylating), encoded by WP_000004049.1.
- 2-Oxoglutarate + Gibberellin 20 + O2 → CO2 + Gibberellin 1 + Succinate in the cytosol. (Gibberellin-20),2-oxoglutarate:oxygen oxidoreductase (3beta-hydroxylating), encoded by WP_000004049.1.

Heparan sulfate degradation
- H2O + Lactulose → D-Fructose + D-Galactose in the cytosol. B-galactosidase (Lactulose), encoded by 1116064.3.588_12.peg.

tRNA Charging
- L-Glutamyl-tRNA(Glu) + H+ + NADPH → L-Glutamate 1-semialdehyde + NADP+ + tRNA (Glu) in the cytosol. glutamyl-tRNA reductase (EC 1.2.1.70), encoded by WP_001688589.1 or ECMP02101710_RS16155.
- ATP + L-glutamate + tRNA (Glu) → AMP + L-Glutamyl-tRNA(Glu) + Diphosphate in the cytosol. Glutamyl-tRNA synthetase (EC 6.1.1.17), encoded by ECMP02101710_RS09925.

Glycosphingolipid metabolism
- gibberellin A1(1-) + H2O → GA2 + D-Galactose in the cytosol. Beta-Galactosidase (EC 3.2.1.23), encoded by ECMP02101710_RS20265.

Arachidonic acid metabolism
- 5(S)-HPETE(1-) + 2 Reduced glutathione → 5(S)-HETE + Oxidized glutathione + H2O in the cytosol. Glutathione Peroxidase (EC 1.11.1.9), encoded by WP_001410020.1 or ECMP02101710_RS13870.

Bile acid synthesis
- 3a,7a-Dihydroxy-5b-24-oxocholestanoyl-CoA + CoA → chenodeoxycholoyl coenzyme a + Propanoyl-CoA in the cytosol. Propanoyl Coenzyme A C-Acyltransferase cytosolic, encoded by WP_001408403.1 or ECMP02101710_RS20275.
- NAD+ + 5beta-cholestane-3alpha,7alpha,26-triol ⇌ H+ + NADH + 3alpha,7alpha-dihydroxy-5beta-cholestan-26-al in the cytosol. Alcohol Dehydrogenase Bile Acid Biosynthesis, encoded by ECMP02101710_RS20360 or WP_000855625.1 or ECMP02101710_RS03600 or WP_001058802.1 or ECMP02101710_RS12340 or ECMP02101710_RS16015 or ECMP02101710_RS00225.

Taurine and hypotaurine metabolism
- L-cysteate(1-) + H+ → CO2 + Taurine in the cytosol. 3-Sulfoalanine Carboxy-Lyase (EC 4.1.1.15, 4.1.1.29), encoded by WP_003880228.1 or WP_001295380.1.
- L-arginine + Taurine ⇌ Ornithine + Taurocyamine in the cytosol. L-arginine:taurine amidinotransferase, encoded by ECMP02101710_RS21565 or ECMP02101710_RS18025 or WP_001582253.1 or WP_001410759.1 or ECMP02101710_RS01750 or ECMP02101710_RS09600.

Histone phosphorylation
- Protein serine ⇌ [Protein]-D-serine in the cytosol. [Protein]-L-serine epimerase, encoded by WP_000201820.1 or ECMP02101710_RS01650.
- ATP + Protein histidine → ADP + H+ + Protein N-pros-phosphohistidine in the cytosol. ATP:protein-L-histidine N(pi)-phosphotransferase, encoded by WP_000095707.1 or ECMP02101710_RS10370 or ECMP02101710_RS05875.

Limonene and pinene degradation
- cis-2-Methyl-5-isopropylhexa-2,5-dienal + H2O + NAD+ ⇌ cis-2-Methyl-5-isopropylhexa-2,5-dienoic acid + 2 H+ + NADH in the cytosol. cis-2-Methyl-5-isopropylhexa-2,5-dienal dehydrogenase, encoded by WP_001410637.1 or ECMP02101710_RS04380 or WP_000799956.1.
- H2O + NAD+ + trans-2-Methyl-5-isopropylhexa-2,5-dienal ⇌ 2 H+ + NADH + trans-2-Methyl-5-isopropylhexa-2,5-dienoic acid in the cytosol. trans-2-Methyl-5-isopropylhexa-2,5-dienal dehydrogenase, encoded by ECMP02101710_RS04380 or WP_001410637.1 or WP_000799956.1.

Naphthalene degradation
- 2-Methylnaphthalene + Fumarate → Naphthyl-2-methyl-succinic acid in the cytosol. Spore photoproduct lyase (EC 4.1.99.-), encoded by WP_001411280.1.
- Naphthyl-2-methyl-succinic acid + Succinyl-CoA ⇌ Naphthyl-2-methyl-succinyl-CoA + Succinate in the cytosol. Acetyl-CoA:acetoacetyl-CoA transferase, alpha subunit (EC 2.8.3.8) (EC 2.8.3.-), encoded by (ECMP02101710_RS13960 or ECMP02101710_RS10715) and (ECMP02101710_RS13960 or ECMP02101710_RS10720).

D-Arginine and D-ornithine metabolism
- Ornithine ⇌ D-ornithinium(1+) in the cytosol. Ornithine racemase, encoded by ECMP02101710_RS02250 or ECMP02101710_RS10140.

Cyanoamino acid metabolism
- (Z)-Phenylacetaldehyde oxime ⇌ Benzyl cyanide + H2O in the cytosol. (Z)-phenylacetaldehyde-oxime hydro-lyase, encoded by ECMP02101710_RS01275 or ECMP02101710_RS16415 or WP_001412042.1 or WP_001686823.1.

CoA catabolism
- H2O + pantetheine → cysteaminium + (R)-Pantothenate in the cytosol. (R)-Pantetheine Amidohydrolase (EC 3.5.1.92), encoded by WP_000368508.1 or ECMP02101710_RS13485.
- N-[(R)-pantothenoyl]-L-cysteinate + ATP ⇌ N-((R)-4-Phosphopantothenoyl)-L-cysteine + ADP + H+ in the cytosol. ATP:Pantothenate 4-Phosphotransferase (EC 2.7.1.33), encoded by ECMP02101710_RS22505.

Oxidative phosphorylation
- H2O + Diphosphate → H+ + 2 phosphate in the cytosol. Inorganic Diphosphatase (EC 3.6.1.1), encoded by WP_000055072.1 or ECMP02101710_RS00395.

Lipoate metabolism
- ATP + Lipoate ⇌ lipoyl-AMP(1-) + Diphosphate in the cytosol. RE1944 (EC 2.3.1.65), encoded by ECMP02101710_RS21685 or ECMP02101710_RS21680.

Carbon fixation in photosynthetic organisms
- H2O + Sedoheptulose 1,7-bisphosphate → phosphate + Sedoheptulose 7-phosphate in the cytosol. Sedoheptulose 1,7-bisphosphate 1-phosphohydrolase, encoded by ECMP02101710_RS11760.

Isoquinoline alkaloid biosynthesis
- S-Adenosyl-L-methionine + Phospholipid olefinic fatty acid ⇌ S-Adenosyl-L-homocysteine + H+ + Phospholipid methylene fatty acid in the cytosol. S-Adenosyl-L-methionine:unsaturated-phospholipid methyltransferase, encoded by ECMP02101710_RS02305.

Selenoamino acid metabolism
- H2O + Se-Adenosylselenohomocysteine → Adenosine + Selenohomocysteine in the cytosol. Se-Adenosylselenohomocysteine Hydrolase (EC 3.3.1.1), encoded by WP_001645054.1.
- ATP + H2O + Selenide → AMP + phosphate + Selenophosphate in the cytosol. Selenophosphate Synthase (EC 2.7.9.3), encoded by ECMP02101710_RS13385 or (WP_001297658.1 or WP_000371928.1).